One subsystem of blankName (saracardoso/Metabolic_Models), a genome-scale metabolic model of Homo sapiens: 52 reactions and 48 genes.

- AKG + valine → 3-methyl-2-oxobutyrate + glutamate in the cytosol. MAR03747 (EC 2.6.1.42), encoded by BCAT1. Closed in the default model.
- 3-methyl-2-oxobutyrate + H+ + NADH ⇌ NAD+ + 2-Hydroxy-Isovalerate in the cytosol. Formation of 2-Hydroxy-Isovalerate (EC 1.1.1.27), encoded by (LDHB and LDHA) or LDHB or LDHA or UEVLD or LDHC or LDHAL6A or LDHAL6B. PMID 1429566.
- AKG + isoleucine → 2-oxo-3-methylvalerate + glutamate in the cytosol. MAR03777 (EC 2.6.1.42), encoded by BCAT1. Closed in the default model.
- 2-oxo-3-methylvalerate + H+ + NADH → NAD+ + 2-Hydroxy-3-Methyl-Valerate in the cytosol. Formation of 2-Hydroxy-3-Methyl-Valerate (EC 1.1.1.27), encoded by (LDHB and LDHA) or LDHB or LDHA or UEVLD or LDHC or LDHAL6A or LDHAL6B. PMID 1429566. Closed in the default model.
- 2-methyl-3-oxopropanoate + H2O + NAD+ → 2 H+ + methylmalonate + NADH in the cytosol. MAR04797 (EC 1.2.1.3), encoded by ALDH3A2 or ALDH2 or ALDH1B1 or ALDH9A1 or ALDH7A1. PMID 10947204, 10989432, 1527093, 16683190, 8120000, 8155713, 8634152, 9787093. Closed in the default model.
- AKG + leucine → 4-methyl-2-oxopentanoate + glutamate in the cytosol. MAR06923 (EC 2.6.1.42, 2.6.1.6), encoded by BCAT1. Closed in the default model.
- 4-methyl-2-oxopentanoate + O2 → beta-hydroxy-beta-methylbutyrate + CO2 in the cytosol. MAR06924 (EC 1.13.11.-), encoded by ALOXE3 or ALOX12B or IDO2. PMID 11027593, 11027593, 11027593, 11027593.
- 3-methylcrotonyl-CoA + ubiquinol ⇌ isovaleryl-CoA + ubiquinone in the mitochondria. MAR03769 (EC 1.3.8.4), encoded by IVD. PMID 3597357, 9214289.
- 3-methylcrotonyl-CoA + ATP + HCO3- → 3-methylglutaconyl-CoA + ADP + H+ + Pi in the mitochondria. MAR03773 (EC 6.4.1.4), encoded by MCCC1 and MCCC2. PMID 11401427.
- 3-methylglutaconyl-CoA + H2O ⇌ HMG-CoA in the mitochondria. MAR03775 (EC 4.2.1.18), encoded by AUH. PMID 3071703.
- 3-methylglutaconyl-CoA + H2O → CoA + H+ + 3-Methyl-Glutaconate in the mitochondria. Formation of 3-Methyl-Glutaconate, no gene assigned. PMID 7603789. Closed in the default model.
- 2-methyl-3-oxopropanoate + H2O + O2 → H+ + H2O2 + methylmalonate in the cytosol. MAR03790 (EC 1.2.3.1), encoded by AOX1. PMID 11569919, 16143537.
- glycine + phenylacetyl-CoA → CoA + H+ + Phenylacetylglycine_phacgly in the cytosol. Glycine N-Acyltransferase, Phenylacetate (EC 2.3.1.13), no gene assigned. Closed in the default model.
- H2O + HMG-CoA → CoA + H+ + 3-Hydroxy-3-Methyl-Glutarate in the cytosol. Formation of 3-Hydroxy-3-Methyl-Glutarate, no gene assigned. PMID 11755680, 20470824.
- H+ + NADPH + 3-Methyl-Glutaconate → NADP+ + 3-Methyl-Glutarate in the cytosol. Formation of 3-Methyl-Glutarate, no gene assigned. PMID 20882351, 21050883. Closed in the default model.
- H2O + 3-Hydroxyisovaleryl Coenzyme A → CoA + H+ + 3-Hydroxyisovaleric Acid in the mitochondria. Formation of 3-Hydroxy-Isovalerate, no gene assigned. PMID 4684367, 7116632. Closed in the default model.
- 2-methylacetoacetyl-CoA + CoA → acetyl-CoA + propanoyl-CoA in the mitochondria. MAR03206 (EC 2.3.1.16), encoded by HADHA and HADHB and ACAA2. PMID 10064897, 1121274, 15043762, 2575092, 6378901, 7958339.
- acetyl-CoA + isoleucine → CoA + H+ + Acetyl Isoleucine (Chemspider Id: 9964364) in the mitochondria. Acetylation of Isoleucine, no gene assigned. PMID 24816252. Closed in the default model.
- acetyl-CoA + leucine → CoA + H+ + N-Acetylleucine in the mitochondria. Acetylation of Leucine, no gene assigned. PMID 24816252. Closed in the default model.
- ATP + HCO3- + propanoyl-CoA → ADP + H+ + methylmalonyl-CoA + Pi in the mitochondria. MAR03208 (EC 6.4.1.3), encoded by PCCB and PCCA. PMID 2740237, 6765947. Closed in the default model.
- methylmalonyl-CoA → (R)-methylmalonyl-CoA in the mitochondria. MAR03213 (EC 5.1.99.1), encoded by MCEE. PMID 11481338, 2862845, 3071715, 13934211, 11481338. Closed in the default model.
- (R)-methylmalonyl-CoA → succinyl-CoA in the mitochondria. MAR03215 (EC 5.4.99.2), encoded by MMUT. PMID 2453061, 6124211, 9285782. Closed in the default model.
- H+ + methylmalonyl-CoA → CO2 + propanoyl-CoA in the mitochondria. MAR08787 (EC 4.1.1.9), encoded by MLYCD. Closed in the default model.
- propanoyl-CoA + ubiquinone → acrylyl-CoA + ubiquinol in the mitochondria. MAR03211 (EC 1.3.8.7), encoded by ACADM. PMID 10502673, 3597357, 4062874.
- AMP + H+ + propanoyl-CoA → CoA + propinol adenylate in the mitochondria. MAR03796 (EC 6.2.1.1, 6.2.1.17), encoded by ACSS3 or ACSS2 or ACSS1. PMID 10843999, 1924964, 2009071, 2884217, 7341659. Closed in the default model.
- H2O + methylmalonyl-CoA → CoA + H+ + methylmalonate in the mitochondria. (S)-Methylmalonyl Coenzyme A Hydrolase (EC 3.1.2.17), no gene assigned. PMID 3071714, 6885824. Closed in the default model.
- CoA + H+ + methylmalonate → (R)-methylmalonyl-CoA + H2O in the mitochondria. MAR03763 (EC 3.1.2.17, 1.2.1.18), encoded by ALDH6A1. PMID 3071714, 6885824. Closed in the default model.
- AKG + valine → 3-methyl-2-oxobutyrate + glutamate in the mitochondria. MAR03744 (EC 2.6.1.42), encoded by BCAT2. PMID 12234469, 12504794, 8938168, 9681479, 974100.
- 3-methyl-2-oxobutyrate + CoA + NAD+ → CO2 + isobutyryl-CoA + NADH in the mitochondria. MAR03748 (EC 1.2.1.25), encoded by BCKDHB and TMEM91 and BCKDHA.
- CoA + S-(2-methylpropanoyl)-dihydrolipoamide ⇌ dihydrolipoamide + isobutyryl-CoA in the mitochondria. MAR06417 (EC 2.3.1.168), encoded by DBT. PMID 9665099, 2699399, 9665099, 2699399.
- isobutyryl-CoA + ubiquinone → methacrylyl-CoA + ubiquinol in the mitochondria. MAR03751 (EC 1.3.8.1, 1.3.99.12), encoded by ACADS or ACADSB. PMID 12855692, 6401712, 6874697, 3597357. Closed in the default model.
- H2O + methacrylyl-CoA → 3-hydroxyisobutyryl-CoA in the mitochondria. MAR03753 (EC 4.2.1.17), encoded by HADHA and EHHADH and ECHS1. PMID 10671535, 12467702.
- 3-hydroxyisobutyryl-CoA + H2O → 3-hydroxyisobutyrate + CoA + H+ in the mitochondria. MAR03755 (EC 3.1.2.4), encoded by HIBCH. PMID 11580916, 8188708.
- 3-hydroxyisobutyrate + NAD+ → 2-methyl-3-oxopropanoate + H+ + NADH in the mitochondria. MAR03757 (EC 1.1.1.31, 1.1.1.35), encoded by HSD17B10 or HIBADH or HADH. PMID 10329704, 10989433, 16466957, 16794601, 6773478, 8313870, 8687463.
- 2-methyl-3-oxopropanoate + CoA + NAD+ → (R)-methylmalonyl-CoA + H+ + NADH in the mitochondria. MAR03761 (EC 1.2.1.18), encoded by ALDH6A1. PMID 10989432, 2768248. Closed in the default model.
- 2-methyl-3-oxopropanoate + CoA + NAD+ → CO2 + NADH + propanoyl-CoA in the mitochondria. MAR03795 (EC 1.2.1.27), encoded by ALDH6A1. PMID 10989432, 1527093, 2768248, 8120000. Closed in the default model.
- 2-methyl-3-oxopropanoate + glutamate ⇌ AKG + L-3-amino-isobutanoate in the mitochondria. MAR08088 (EC 2.6.1.22), encoded by ABAT.
- AKG + isoleucine → 2-oxo-3-methylvalerate + glutamate in the mitochondria. MAR03778 (EC 2.6.1.42), encoded by BCAT2. PMID 12234469, 12504794, 8938168, 9681479, 974100.
- 2-oxo-3-methylvalerate + H+ + lipoamide → CO2 + S-(2-methylbutanoyl)-dihydrolipoamide in the mitochondria. MAR06419 (EC 1.2.4.4), encoded by BCKDHB and TMEM91 and BCKDHA. PMID 11839747, 12387880, 15576032.
- CoA + S-(2-methylbutanoyl)-dihydrolipoamide → 2-methylbutyryl-CoA + dihydrolipoamide in the mitochondria. MAR06420 (EC 2.3.1.168), encoded by DBT. PMID 1943690.
- 2-methylbutyryl-CoA + ubiquinone → tiglyl-CoA + ubiquinol in the mitochondria. MAR03783 (EC 1.3.8.1, 1.3.99.12), encoded by ACADS or ACADSB. PMID 6401712. Closed in the default model.
- H2O + tiglyl-CoA → (S)-3-hydroxy-2-methylbutyryl-CoA in the mitochondria. MAR03785 (EC 4.2.1.17), encoded by HADHA and EHHADH and ECHS1. PMID 10671535, 12467702.
- (S)-3-hydroxy-2-methylbutyryl-CoA + NAD+ ⇌ 2-methylacetoacetyl-CoA + H+ + NADH in the mitochondria. MAR03823 (EC 1.1.1.178, 1.1.1.35), encoded by HSD17B10 or HADH. PMID 10329704, 7639524, 8687463.
- (S)-3-hydroxy-2-methylbutyryl-CoA + H2O → CoA + H+ + 2-Methyl-3-Hydroxy-Butyrate in the mitochondria. Formation of 2-Methyl-3-Hydroxy-Butyrate, no gene assigned. PMID 10755375, 1861461, 8487503. Closed in the default model.
- 2-oxo-3-methylvalerate + CoA + NAD+ → 2-methylbutyryl-CoA + CO2 + NADH in the mitochondria. MAR03780 (EC 1.2.1.25), encoded by BCKDHB and TMEM91 and BCKDHA.
- 2-methyl-3-oxopropanoate + glutamate → AKG + D-3-amino-isobutanoate in the mitochondria. MAR03792 (EC 2.6.1.22, 2.6.1.40), encoded by AGXT2 or ABAT. PMID 5773299. Closed in the default model.
- AKG + leucine → 4-methyl-2-oxopentanoate + glutamate in the mitochondria. MAR03765 (EC 2.6.1.42, 2.6.1.6), encoded by BCAT2. PMID 12234469, 12504794, 8938168, 9681479, 974100.
- 4-methyl-2-oxopentanoate + H+ + lipoamide → CO2 + S-(3-methylbutanoyl)-dihydrolipoamide in the mitochondria. MAR06421 (EC 1.2.4.4), encoded by BCKDHB and TMEM91 and BCKDHA. PMID 11839747, 12387880, 15576032.
- CoA + S-(3-methylbutanoyl)-dihydrolipoamide → dihydrolipoamide + isovaleryl-CoA in the mitochondria. MAR06422 (EC 2.3.1.168), encoded by DBT. PMID 1943690.
- 4-methyl-2-oxopentanoate + CoA + NAD+ → CO2 + isovaleryl-CoA + NADH in the mitochondria. MAR03767 (EC 1.2.1.25), encoded by BCKDHB and TMEM91 and BCKDHA.
- 2-methyl-3-oxopropanoate + H2O + NAD+ → 2 H+ + methylmalonate + NADH in the mitochondria. MAR03759 (EC 1.2.1.3, 1.2.3.1), encoded by ALDH3A2 or ALDH2 or ALDH1B1 or AOX1 or ALDH9A1 or ALDH7A1. PMID 10947204, 10989432, 1527093, 16683190, 8120000, 8155713, 8634152, 9787093. Closed in the default model.
- 3-methyl-2-oxobutyrate + H+ + lipoamide → CO2 + S-(2-methylpropanoyl)-dihydrolipoamide in the mitochondria. MAR06416 (EC 1.2.4.4), encoded by BCKDHB and TMEM91 and BCKDHA. PMID 11839747, 12387880, 15576032.

Genes: HADHA, HADHB, ACAA2, PCCB, PCCA, ACADM, MCEE, MMUT, BCAT1, BCAT2, HSD17B10, HIBADH, HADH, ALDH6A1, ALDH3A2, ALDH2, ALDH1B1, ALDH9A1, ALDH7A1, DBT, BCKDHB, TMEM91, BCKDHA, ALOXE3, ALOX12B, IDO2, ABAT, MLYCD, ACADS, ACADSB, EHHADH, ECHS1, HIBCH, AOX1, IVD, MCCC1, MCCC2, AUH, AGXT2, ACSS3, ACSS2, ACSS1, LDHB, LDHA, UEVLD, LDHC, LDHAL6A, LDHAL6B

Subsystem: Valine, leucine, and isoleucine metabolism